COA METABOLISM in an organism or community that the file does not name
Subsystem of AUG15_reduced_model_CF_WT_P6_Bio143 (LewisLabUCSD/iCHO3K), a genome-scale metabolic model of an organism or community that the file does not name. It holds 19 reactions and 13 genes.

- H+ + n-[(r)-pantothenoyl]-l-cysteinate <=> co2 + pantetheine in the cytosol. N-((R)-Pantothenoyl)-L-cysteine carboxy-lyase Pantothenate and CoA biosynthesis EC:4.1.1.30, no gene assigned.
- atp c10h12n5o13p3 + pantetheine => H+ + adp c10h12n5o10p2 + pantetheine 4'-phosphate in the cytosol. ATP:pantetheine 4'-phosphotransferase, encoded by Pank3 or Pank2 or Pank1 or Pank4.
- h2o + pantetheine 4'-phosphate => phosphate + pantetheine in the cytosol. phosphatase (pan4p) (EC 3.1.3.-), no gene assigned.
- h2o + pantetheine => (r)-pantothenate + cysteamine in the cytosol. Hydrolase Class ( RXN R02973) (EC 3.5.1.92), encoded by Vnn1.
- atp c10h12n5o13p3 + (r)-pantothenate => H+ + adp c10h12n5o10p2 + d-4'-phosphopantothenate in the cytosol. pantothenate kinase (EC 2.7.1.33), encoded by Pank3 or Pank2 or Pank1 or Pank4.
- l-cysteine + ctp c9h12n3o14p3 + d-4'-phosphopantothenate => H+ + diphosphate + cmp c9h12n3o8p + n-((r)-4-phosphopantothenoyl)-l-cysteine in the cytosol. (R)-4-Phosphopantothenate:L-cysteine ligase EC:6.3.2.5, encoded by Ppcs.
- H+ + n-((r)-4-phosphopantothenoyl)-l-cysteine => co2 + pantetheine 4'-phosphate in the cytosol. phosphopantothenoylcysteine decarboxylase (EC 4.1.1.36), encoded by Ppcdc.
- atp c10h12n5o13p3 + H+ + pantetheine 4'-phosphate => diphosphate + dephospho-coa in the cytosol. Phosphopantetheine adenylyltransferase (EC 2.7.7.3), encoded by Coasy.
- atp c10h12n5o13p3 + dephospho-coa => H+ + CoA + adp c10h12n5o10p2 in the cytosol. dephospho-CoA kinase (EC 2.7.1.24), encoded by Coasy.
- atp c10h12n5o13p3 + l-cysteine + d-4'-phosphopantothenate => amp c10h12n5o7p + H+ + diphosphate + n-((r)-4-phosphopantothenoyl)-l-cysteine in the cytosol. phosphopantothenate-cysteine ligase (EC 6.3.2, 6.3.2.5), encoded by Ppcs.
- atp c10h12n5o13p3 + n-[(r)-pantothenoyl]-l-cysteinate => H+ + adp c10h12n5o10p2 + n-((r)-4-phosphopantothenoyl)-l-cysteine in the cytosol. ATP:pantothenate 4-phosphotransferase (EC 2.7.1.33), encoded by Pank3 or Pank2 or Pank1 or Pank4.
- atp c10h12n5o13p3 + n-[(r)-pantothenoyl]-l-cysteinate => H+ + adp c10h12n5o10p2 + n-((r)-4-phosphopantothenoyl)-l-cysteine in the mitochondrion. ATP:pantothenate 4-phosphotransferase (EC 2.7.1.33), encoded by Pank3 or Pank2 or Pank1 or Pank4.
- H+ + n-((r)-4-phosphopantothenoyl)-l-cysteine <=> co2 + pantetheine 4'-phosphate in the mitochondrion. N-[(R)-4-Phosphopantothenoyl]-L-cysteine carboxy-lyase Pantothenate and CoA biosynthesis EC:4.1.1.36, encoded by Ppcdc.
- H+ + atp c10h12n5o13p3 + pantetheine 4'-phosphate => diphosphate + dephospho-coa in the mitochondrion. ATP:pantetheine-4-phosphate adenylyltransferase Pantothenate and CoA biosynthesis EC:2.7.7.3, encoded by Coasy.
- atp c10h12n5o13p3 + dephospho-coa => CoA + H+ + adp c10h12n5o10p2 in the mitochondrion. ATP:dephospho-CoA 3-phosphotransferase Pantothenate and CoA biosynthesis EC:2.7.1.24, encoded by Coasy.
- h2o + CoA => phosphate + dephospho coenzyme a in the lysosome. Lysosomal Acid Phosphorylase (CoA), encoded by Acp2 or Acp3 or Acp6 or Acp5.
- atp c10h12n5o13p3 + pantetheine => H+ + adp c10h12n5o10p2 + pantetheine 4'-phosphate in the mitochondrion. ATP:pantothenate 4-phosphotransferase Pantothenate and CoA biosynthesis EC:2.7.1.33 (EC 2.7.1.34), encoded by Pank3 or Pank2 or Pank1 or Pank4.
- CoA + apoprotein => adenosine 3',5'-bismonophosphate + acyl carrier protein in the cytosol. phosphopantetheinyl transferase (EC 2.7.8.7), encoded by Aasdhppt.
- h2o + acyl carrier protein => apoprotein + pantetheine 4'-phosphate in the cytosol. [Acyl-carrier-protein] 4-pantetheine-phosphohydrolase Pantothenate and CoA biosynthesis EC:3.1.4.14, no gene assigned.